One subsystem of Eubacterium rectale ERR1022318 (petemeng/metagenomics-best-practices), a genome-scale metabolic model of an organism or community that the file does not name: 50 reactions and 54 genes.
The model file names no subsystems; reactions are grouped by the subsystem or pathway that their identifiers have in BiGG, VMH, KEGG or MetaCyc, so a group may be only a fragment of its pathway.

- Arbutin 6-phosphate + H2O => D-Glucose 6-phosphate + Hydroquinone in the cytosol. Arbutin 6-phosphate glucohydrolase (EC 3.2.1.86), encoded by ERR1022318.contigs.RAST.CDS.1746.
- D-Glucose 1-phosphate <=> D-Glucose 6-phosphate in the cytosol. Phosphoglucomutase (EC 5.4.2.2, 5.4.2.5, 5.4.2.8), encoded by ERR1022318.contigs.RAST.CDS.1852.
- N-acetyl-D-glucosamine 6-phosphate(2-) + H2O => Acetate + D-Glucosamine 6-phosphate in the cytosol. N-Acetylglucosamine-6-Phosphate Deacetylase (EC 3.5.1.25), encoded by ERR1022318.contigs.RAST.CDS.1496.
- D-Glucosamine 6-phosphate + H2O => D-Fructose 6-phosphate + Ammonium in the cytosol. Glucosamine-6-Phosphate Deaminase (EC 3.5.99.6), encoded by ERR1022318.contigs.RAST.CDS.1497.
- D-Mannose 6-phosphate <=> D-Fructose 6-phosphate in the cytosol. Mannose-6-Phosphate Isomerase (EC 5.3.1.8), encoded by ERR1022399.contigs.RAST.CDS.2425.
- D-Glyceraldehyde + H+ + NADH <=> Glycerol + NAD+ in the cytosol. alcohol dehydrogenase (glycerol) (EC 1.1.1.1), encoded by ERR1022318.contigs.RAST.CDS.2852 or ERR1022318.contigs.RAST.CDS.2464 or ERR1022318.contigs.RAST.CDS.1257.
- ATP + Glycerol => ADP + Glycerol 3-phosphate + H+ in the cytosol. Glycerol Kinase (EC 2.7.1.30), encoded by ERR1022318.contigs.RAST.CDS.1867.
- Glycerol 3-phosphate + NADP+ => Dihydroxyacetone phosphate + H+ + NADPH in the cytosol. glycerol-3-phosphate dehydrogenase (NADP) (EC 1.1.1.94), encoded by ERR1022318.contigs.RAST.CDS.1642.
- L-Rhamnulose 1-phosphate <=> Dihydroxyacetone phosphate + (S)-lactaldehyde in the cytosol. Rhamnulose-1-phosphate aldolase (EC 4.1.2.19), encoded by ERR1022482.contigs.RAST.CDS.2917.
- H+ + (S)-lactaldehyde + NADH <=> (S)-propane-1,2-diol + NAD+ in the cytosol. lacaldehyde reductase (S-propane-1,2-diol forming) (EC 1.1.1.77), encoded by ERR1022318.contigs.RAST.CDS.2735.
- butanol + NAD+ <=> Butanal + H+ + NADH in the cytosol. alcohol dehydrogenase (butanol) (EC 1.1.1.-), encoded by ERR1022318.contigs.RAST.CDS.880 and unknown gene.
- 6-Phospho-beta-D-glucosyl-(1,4)-D-glucose + H2O => D-Glucose 6-phosphate + D-glucose in the cytosol. 6-phospho-beta-glucosidase (EC 3.2.1.86), encoded by ERR1022318.contigs.RAST.CDS.1746.
- H2O + Sucrose 6-phosphate => D-Fructose + D-Glucose 6-phosphate in the cytosol. beta-fructofuranosidase (EC 3.2.1.26), encoded by ERR1022318.contigs.RAST.CDS.2857 or ERR1022318.contigs.RAST.CDS.579.
- ATP + D-Fructose => ADP + D-Fructose 6-phosphate + H+ in the cytosol. Hexokinase (D-Fructose:ATP) (EC 2.7.1.1, 2.7.1.4), encoded by ERR1022318.contigs.RAST.CDS.1363 or ERR1022318.contigs.RAST.CDS.580 or ERR1022318.contigs.RAST.CDS.2462.
- ATP + D-Fructose 1-phosphate => ADP + D-Fructose 1,6-bisphosphate + H+ in the cytosol. fructose-1-phosphate kinase (EC 2.7.1.56), encoded by ERR1022318.contigs.RAST.CDS.1190 and unknown gene.
- H2O + Melibiose => D-Galactose + D-glucose in the cytosol. a-galactosidase (melibiose) (EC 3.2.1.22), encoded by ERR1022318.contigs.RAST.CDS.2065.
- 4-Hydroxy-2-oxopentanoate => Acetaldehyde + Pyruvate in the cytosol. 4-hydroxy-2-oxopentanoate aldolase (EC 4.1.3.39), encoded by ERR1022318.contigs.RAST.CDS.2800.
- Acetaldehyde + H2O + NAD+ => Acetate + 2 H+ + NADH in the cytosol. Aldehyde Dehydrogenase (Acetaldehyde, NAD) (EC 1.2.1.3, 1.2.1.5), encoded by ERR1203958.contigs.RAST.CDS.2670.
- H2O + Lactose => D-Galactose + D-glucose in the cytosol. b-galactosidase (EC 3.2.1.23), encoded by ERR1022318.contigs.RAST.CDS.2803 or ERR1022318.contigs.RAST.CDS.2572 or ERR1022318.contigs.RAST.CDS.2749 or ERR1022318.contigs.RAST.CDS.352.
- H2O + maltotriose => D-glucose + Maltose in the cytosol. Maltodextrin Glucosidase (Maltotriose) (EC 3.2.1.20), no gene assigned.
- Maltose + maltotriose => D-glucose + Maltotetraose in the cytosol. Amylomaltase (maltotriose) (EC 2.4.1.25), encoded by ERR1022318.contigs.RAST.CDS.3075 or ERR1022318.contigs.RAST.CDS.2110.
- Maltose + Maltotetraose => D-glucose + maltopentaose in the cytosol. Amylomaltase (maltotetraose) (EC 2.4.1.25), encoded by ERR1022318.contigs.RAST.CDS.2110 or ERR1022318.contigs.RAST.CDS.3075.
- Maltose + maltopentaose => D-glucose + Maltohexaose in the cytosol. Amylomaltase (maltopentaose) (EC 2.4.1.25), encoded by ERR1022318.contigs.RAST.CDS.3075 or ERR1022318.contigs.RAST.CDS.2110.
- Maltose + Maltohexaose => D-glucose + maltoheptaose in the cytosol. Amylomaltase (maltohexaose) (EC 2.4.1.25), encoded by ERR1022318.contigs.RAST.CDS.2110 or ERR1022318.contigs.RAST.CDS.3075.
- maltoheptaose + phosphate <=> D-Glucose 1-phosphate + Maltohexaose in the cytosol. Maltodextrin phosphorylase (maltoheptaose) (EC 2.4.1.1), encoded by ERR1022318.contigs.RAST.CDS.2589.
- maltopentaose + phosphate <=> D-Glucose 1-phosphate + Maltotetraose in the cytosol. Maltodextrin phosphorylase (maltopentaose) (EC 2.4.1.1), encoded by ERR1022318.contigs.RAST.CDS.2589.
- Maltohexaose + phosphate <=> D-Glucose 1-phosphate + maltopentaose in the cytosol. Maltodextrin phosphorylase (maltohexaose) (EC 2.4.1.1), encoded by ERR1022318.contigs.RAST.CDS.2589.
- D-galactopyranose 1-phosphate + UDPglucose <=> D-Glucose 1-phosphate + UDP-D-galactose(2-) in the cytosol. UDPglucose-Hexose-1-Phosphate Uridylyltransferase (EC 2.7.7.12), no gene assigned.
- UDPglucose <=> UDP-D-galactose(2-) in the cytosol. UDPglucose 4-Epimerase (EC 5.1.3.2), encoded by ERR1022318.contigs.RAST.CDS.2967.
- 2-Oxobutanoate + CoA => Formate + Propanoyl-CoA in the cytosol. 2-Oxobutanoate formate lyase (EC 2.3.1.54), encoded by ERR1022318.contigs.RAST.CDS.2048.
- phosphate + Propanoyl-CoA => CoA + Propanoyl phosphate in the cytosol. Phosphate acetyltransferase (EC 2.3.1.8), encoded by ERR1022318.contigs.RAST.CDS.2438.
- ADP + Propanoyl phosphate <=> ATP + Propionate in the cytosol. Propionate kinase (EC 2.7.2.1), encoded by ERR1022318.contigs.RAST.CDS.2297.
- ATP + D-Tagatose 6-phosphate => ADP + H+ + D-Tagatose 1,6-biphosphate in the cytosol. Phosphofructokinase (EC 2.7.1.11), encoded by (unknown gene and ERR1022318.contigs.RAST.CDS.1190) or ERR1022318.contigs.RAST.CDS.2671 or ERR1022318.contigs.RAST.CDS.625 or ERR1022318.contigs.RAST.CDS.2702.
- 2-phosphonatoglycolate(3-) + H2O => glycolate + phosphate in the cytosol. Phosphoglycolate Phosphatase (EC 3.1.3.18), encoded by ERR1022318.contigs.RAST.CDS.1651 or ERR1022318.contigs.RAST.CDS.320.
- D-Mannose 1-phosphate <=> D-Mannose 6-phosphate in the cytosol. Phosphomannomutase (EC 5.4.2.8), encoded by ERR1022318.contigs.RAST.CDS.1852.
- alpha-D-Ribose 1-phosphate <=> alpha-D-Ribose 5-phosphate in the cytosol. Phosphopentomutase (EC 5.4.2.-, 5.4.2.2, 5.4.2.7), encoded by ERR1022318.contigs.RAST.CDS.1391.
- H2O + Sucrose => D-Fructose + D-glucose in the cytosol. sucrose hydrolyzing enzyme (EC 3.2.1.26), no gene assigned.
- L-tartrate => H2O + Oxaloacetate in the cytosol. L(+)-tartrate dehydratase (EC 4.2.1.32), encoded by ERR1022318.contigs.RAST.CDS.384 or ERR1022318.contigs.RAST.CDS.994 or ERR1022318.contigs.RAST.CDS.995 or ERR1022318.contigs.RAST.CDS.385.
- H2O + alpha,alpha-Trehalose 6-phosphate => D-Glucose 6-phosphate + D-glucose in the cytosol. trehalose-6-phosphate hydrolase (EC 3.2.1.93), encoded by ERR1022318.contigs.RAST.CDS.1598.
- aldehydo-D-xylose <=> D-xylulose in the cytosol. xylose isomerase (EC 5.3.1.5), no gene assigned.
- ATP + D-xylulose => ADP + H+ + D-xylulose 5-phosphate(2-) in the cytosol. Xylulokinase (EC 2.7.1.17), encoded by ERR1022318.contigs.RAST.CDS.1893.
- L-Ribulose 5-phosphate <=> D-xylulose 5-phosphate(2-) in the cytosol. L-ribulose-phosphate 4-epimerase (EC 5.1.3.4), encoded by ERR1022318.contigs.RAST.CDS.2192.
- L-arabinose <=> L-Ribulose in the cytosol. L-arabinose isomerase (EC 5.3.1.4), encoded by ERR1022399.contigs.RAST.CDS.2639.
- ATP + L-Ribulose => ADP + H+ + L-Ribulose 5-phosphate in the cytosol. L-ribulokinase (L-ribulose) (EC 2.7.1.16), encoded by ERR1022318.contigs.RAST.CDS.2191.
- D-Mannonate + NAD+ <=> D-Fructuronate + H+ + NADH in the cytosol. Mannonate oxidoreductase (EC 1.1.1.57), encoded by ERR1022399.contigs.RAST.CDS.414 or ERR1022399.contigs.RAST.CDS.413.
- D-glucuronate <=> D-Fructuronate in the cytosol. glucuronate isomerase (D-glucuronate) (EC 5.3.1.12), encoded by ERR1022482.contigs.RAST.CDS.1898.
- D-Galacturonate <=> D-Tagaturonate in the cytosol. glucuronate isomerase (D-galacturonate) (EC 5.3.1.12), encoded by ERR1022482.contigs.RAST.CDS.1898.
- D-Mannonate => 2-Dehydro-3-deoxy-D-gluconate + H2O in the cytosol. D-mannonate hydrolyase (EC 4.2.1.8), encoded by ERR1022482.contigs.RAST.CDS.1901.
- 2-Dehydro-3-deoxy-D-gluconate + ATP => 2-Dehydro-3-deoxy-D-gluconate 6-phosphate + ADP + H+ in the cytosol. 2-dehydro-3-deoxygluconokinase (EC 2.7.1.178, 2.7.1.45), encoded by ERR1022482.contigs.RAST.CDS.1897.
- ATP + L-Rhamnulose => ADP + H+ + L-Rhamnulose 1-phosphate in the cytosol. rhamnulokinase (EC 2.7.1.5), encoded by ERR1022482.contigs.RAST.CDS.209.

Subsystem: Alternate Carbon Metabolism